SRR9274619.asm1 (Gibbons-Lab/2021_microbiome_course_data): genome-scale metabolic model of an organism or community that the file does not name
File SRR9274619.asm1.xml.gz in the GitHub repository Gibbons-Lab/2021_microbiome_course_data.
Description: This model was built with CarveMe version 1.5.1

The model has 2069 reactions, 1329 metabolites and 527 genes. Metabolites by compartment: cytosol 857, extracellular space 242, periplasm 230.
The model file names no subsystems; reactions are grouped by the subsystem or pathway that their identifiers have in BiGG, VMH, KEGG or MetaCyc, so a group may be only a fragment of its pathway.

Subsystems (reactions, genes):
- Exchange and demand reactions: 243, 0
- Transport, Inner Membrane: 200, 99
- Transport: 169, 118
- Alternate Carbon Metabolism: 97, 64
- Cofactor and Prosthetic Group Biosynthesis: 97, 67
- Nucleotide Salvage Pathway: 94, 41
- Glycerophospholipid metabolism: 89, 9
- Transport, Outer Membrane Porin: 76, 2
- PHAs Metabolism: 49, 1
- Cell Envelope Biosynthesis: 46, 25
- Inorganic Ion Transport and Metabolism: 46, 44
- Transport, extracellular: 45, 28
- Amino Acid Metabolism: 41, 24
- Reactions with no subsystem: 40, 24
- Arginine and proline metabolism: 30, 19
- Purine and Pyrimidine Biosynthesis: 28, 31
- Methionine Metabolism: 27, 15
- Glycolysis / Gluconeogenesis: 25, 27
- Murein Recycling: 22, 9
- Fatty Acid Metabolism: 21, 9
- Tyrosine, Tryptophan, and Phenylalanine Metabolism: 20, 22
- Transport, Outer Membrane: 19, 0
- Valine, leucine, and isoleucine metabolism: 18, 16
- Cofactor and Prosthetic Group Metabolism: 18, 14
- Threonine and Lysine Metabolism: 16, 19
- Pentose phosphate pathway: 14, 13
- Cysteine Metabolism: 13, 12
- Amino acids and related molecules: 13, 9
- Histidine metabolism: 13, 11
- Oxidative Phosphorylation: 13, 15
- Starch and sucrose metabolism: 13, 13
- Folate Metabolism: 13, 11
- Citric Acid Cycle: 12, 13
- Purine metabolism: 12, 8
- ATP-driven transport: 12, 17
- Butanoate metabolism: 11, 8
- Nucleotide Metabolism: 11, 11
- Glycine and Serine Metabolism: 11, 15
- Pyruvate metabolism: 10, 14
- Alternate Carbon and Nitrogen source, Amines and Polyamines Metabolism: 10, 1
- Xenobiotic tolerance: 10, 1
- Membrane Lipid Metabolism: 9, 3
- Nitrogen metabolism: 8, 6
- Polyprenyl Metabolism: 8, 3
- Glutamate metabolism: 8, 15
- Metabolite Repair: 8, 2
- Alanine and Aspartate Metabolism: 7, 11
- Glycine, serine and threonine metabolism: 7, 6
- Lipid Metabolism: 7, 4
- Fatty acid activation: 7, 5
- Transport, ABC system: 6, 12
- Carbohydrates and related molecules: 6, 4
- Murein Biosynthesis: 6, 5
- Transport of unknown mechanism: 6, 1
- Secondary transporters: 6, 4
- Iron uptake and metabolism: 6, 3
- Fructose and mannose metabolism: 5, 4
- Lysine metabolism: 5, 3
- Pentose and glucuronate interconversions: 5, 3
- Aromatic Compound degradation: 5, 2
- Pyrimidine metabolism: 5, 4
- Folate biosynthesis: 5, 3
- Valine, leucine and isoleucine degradation: 5, 3
- Aromatic Compounds Degradation, B Ketoadipate pathway: 4, 1
- Redox Metabolism: 4, 3
- Methylglyoxal Metabolism: 4, 6
- Glyoxylate and dicarboxylate metabolism: 4, 3
- Glyoxylate Metabolism: 4, 2
- Sterol Biosynthesis: 4, 1
- Mannan Metabolism: 4, 1
- Xylan Metabolism: 4, 2
- Vitamins and Cofactor Biosynthesis: 4, 2
- Anaplerotic Reactions: 4, 4
- Thiamine metabolism: 4, 3
- Central Metabolism: 3, 3
- Amino acid metabolism: Valine, Leucine and Isoleucine biosynthesis: 3, 3
- Purine metabolism (De novo): 3, 4
- Sulfur metabolism: 3, 0
- PEP-dependent transporter: 3, 2
- Galactose metabolism: 3, 2
- Energy Production and Conversion: 3, 1
- Inositol phosphate metabolism: 3, 2
- Nucleotides and nucleic acids: 3, 2
- Cell Wall/Membrane/Envelope Metabolism: 3, 2
- Benzoate degradation: 2, 1
- Riboflavin metabolism: 2, 3
- Selenoamino acid metabolism: 2, 2
- Lysine biosynthesis: 2, 2
- Nucleotides: 2, 2
- Stickland Reaction: 2, 3
- Glycerolipid metabolism: 2, 6
- Other Amino Acid Metabolism: 2, 3
- One carbon pool by folate: 2, 2
- NAD Metabolism: 2, 2
- Fatty Acid Degradation: 2, 5
- Glucan Metabolism: 2, 2
- Terpenoid backbone biosynthesis: 2, 1
- Mannitol Metabolism: 2, 0
- Biomass and maintenance functions: 2, 1
- TCA cycle: 2, 2
- Inorganic polyphosphates metabolism: 2, 1
- Aminosugar metabolism: 2, 2
- Pantothenate and CoA biosynthesis: 1, 0
- Aminosugars metabolism: 1, 1
- Amino acid metabolism: Cysteine and Methionine metabolism: 1, 2
- IMP Biosynthesis: 1, 2
- Phenylalanine, tyrosine and tryptophan biosynthesis: 1, 2
- Cofactor and Prosthetic Group Biosynthesis, Pantothenate and CoA Biosynthesis: 1, 1
- Alanine, aspartate and glutamate metabolism: 1, 1
- Cell Envelope Biosynthesis, Cellulose Metabolism: 1, 1
- Cellulose Metabolism: 1, 1
- Carbon metabolism: 1, 0
- Heavy Metal Tolerance: 1, 1
- Membrane bioenergetics: 1, 1
- Alternate Carbon, Ascorbate and Aldarate Metabolism: 1, 1
- Pyrimidine catabolism: 1, 2
- Methionine Salvage: 1, 0
- Transport, solvent extrusion: 1, 1
- Fatty acid synthesis: 1, 0
- Methane metabolism: 1, 1
- Cholesterol metabolism: 1, 2
- Lysine degradation: 1, 0
- Putative Transporters: 1, 1
- Hydrogen production: 1, 0
- Sulfite metabolism: 1, 0
- Citrate cycle (TCA cycle): 1, 1
- L-alpha-aminoadipic acid (L-AAA) biosynthesis: 1, 0
- Laminarine Metabolism: 1, 2
- Cysteine and methionine metabolism: 1, 0
- Cofactor biosynthesis: Folate biosynthesis: 1, 1
- Nicotinate and nicotinamide metabolism: 1, 1
- beta-Alanine metabolism: 1, 1
- Other: 1, 0
- NO3 transport: 1, 0
- Ubiquinone and other terpenoid-quinone biosynthesis: 1, 0
- ORN transport: 1, 1
- Vitamin B6 metabolism: 1, 0
- Aromatic Acid Breakdown: 1, 0
- Phenylalanine metabolism: 1, 0
- Aromatic Compounds Degradation, Phenylacetyl CoA Catabolom: 1, 0
- Pyruvate metabolism/TCA Reactions: 1, 1
- Calvin cycle/Pentose phosphate pathway: 1, 1
- Propanoate metabolism: 1, 2
- CoA Biosynthesis: 1, 1
- Translation: 1, 2
- Raffinose Metabolism: 1, 1
- Alternate Carbon source: 1, 1
- Oxidoreduction of electron transfer metabolites: 1, 1
- Phosphate and sulfur: 1, 0
- Thiamin Biosynthesis: 1, 1
- Tryptophan metabolism: 1, 4
- Peptidoglycan Metabolism: 1, 1
- Channel-type facilitator: 1, 1
- Coenzymes and prosthetic groups: 1, 0

Biomass reaction Biomass reaction: 0.000223 10-Formyltetrahydrofolate + 0.513689 L-Alanine + 0.000223 S-Adenosyl-L-methionine + 0.295792 L-Arginine + 0.241055 L-Asparagine + 0.241055 L-Aspartate + 54.1248 ATP + 0.005205 Calcium + 0.005205 Chloride + 0.000576 Coenzyme A + 0.0001 Co2+ + 0.133508 CTP + 0.000709 Copper + 0.09158 L-Cysteine + 0.026166 DATP + 0.027017 DCTP + 0.027017 DGTP + 0.026166 DTTP + 0.000223 Flavin adenine dinucleotide oxidized + 0.006715 Fe2+ + 0.007808 Iron (Fe3+) + 0.26316 L-Glutamine + 0.26316 L-Glutamate + 0.612638 Glycine + 0.215096 GTP + 48.6015 H2O + 0.094738 L-Histidine + 0.290529 L-Isoleucine + 0.195193 Potassium + 0.450531 L-Leucine + 0.343161 L-Lysine + 0.153686 L-Methionine + 0.008675 Magnesium + 0.000223 5,10-Methylenetetrahydrofolate + 0.000691 Manganese + 0.0001 Menaquinol 8 + 0.001831 Nicotinamide adenine dinucleotide + 0.000447 Nicotinamide adenine dinucleotide phosphate + 0.185265 L-Phenylalanine + 0.221055 L-Proline + 0.000223 Pyridoxal 5'-phosphate + 0.000223 Riboflavin C17H20N4O6 + 0.215792 L-Serine + 0.004338 Sulfate + 0.000223 5,6,7,8-Tetrahydrofolate + 0.000223 Thiamine diphosphate + 0.253687 L-Threonine + 0.056843 L-Tryptophan + 0.137896 L-Tyrosine + 0.1 Undecaprenyl-diphospho-N-acetylmuramoyl-(N-acetylglucosamine)-L-ala-D-glu-meso-2,6-diaminopimeloyl-D-ala-D-ala + 0.144104 UTP + 0.423162 L-Valine + 0.000341 Zinc => 53.95 ADP + 53.95 H+ + 53.9457 Phosphate + 0.773903 Diphosphate